KBase model GCF_000010525.1: Arginine and proline metabolism
Organism: Azorhizobium caulinodans ORS 571
23 reactions and 27 genes.
The model file names no subsystems; reactions are grouped by the subsystem or pathway that their identifiers have in BiGG, VMH, KEGG or MetaCyc, so a group may be only a fragment of its pathway.

1. N2-Acetyl-L-ornithine:2-oxoglutarate aminotransferase, EC 2.6.1.11
   2-Oxoglutarate + N-Acetylornithine <=> L-Glutamate + 2-Acetamido-5-oxopentanoate  (cytosol)
   Genes: AZC_RS20660

2. ATP:L-glutamate 5-phosphotransferase, EC 2.7.2.11
   ATP + L-Glutamate <=> ADP + L-Glutamyl 5-phosphate  (cytosol)
   Genes: AZC_RS21225

3. L-glutamate-5-semialdehyde:NADP+ 5-oxidoreductase (phosphorylating), EC 1.2.1.41
   NADPH + H+ + L-Glutamyl 5-phosphate => NADP + Phosphate + L-Glutamate5-semialdehyde  (cytosol)
   Genes: AZC_RS21220

4. L-glutamate 5-semialdehyde dehydratase (spontaneous)
   L-Glutamate5-semialdehyde => H2O + H+ + 1-Pyrroline-5-carboxylate  (cytosol)

5. Proline dehydrogenase, EC 1.5.99.8
   FAD + L-Proline <=> FADH2 + 1-Pyrroline-5-carboxylate  (cytosol)
   Genes: AZC_RS00160

6. L-Proline:NADP+ 5-oxidoreductase, EC 1.5.1.2
   NADP + L-Proline <=> NADPH + 2 H+ + 1-Pyrroline-5-carboxylate  (cytosol)
   Genes: AZC_RS20415

7. L-Proline:NAD+ 5-oxidoreductase, EC 1.5.1.2
   NAD + L-Proline <=> NADH + 2 H+ + 1-Pyrroline-5-carboxylate  (cytosol)
   Genes: AZC_RS20415

8. L-Glutamate 5-semialdehyde:NAD+ oxidoreductase, EC 1.2.1.88, 1.5.1.12
   H2O + NAD + L-Glutamate5-semialdehyde => NADH + L-Glutamate + 2 H+  (cytosol)
   Genes: AZC_RS00160

9. Acetyl-CoA:L-glutamate N-acetyltransferase, EC 2.3.1.1
   Acetyl-CoA + L-Glutamate => CoA + H+ + N-Acetyl-L-glutamate  (cytosol)
   Genes: AZC_RS01600

10. N2-Acetyl-L-ornithine:L-glutamate N-acetyltransferase, EC 2.3.1.35
   L-Glutamate + N-Acetylornithine <=> Ornithine + N-Acetyl-L-glutamate  (cytosol)
   Genes: AZC_RS01600

11. L-ornithine carboxy-lyase (putrescine-forming), EC 4.1.1.17
   Ornithine + H+ => CO2 + Putrescine  (cytosol)
   Genes: AZC_RS15585 and AZC_RS05040

12. L-ornithine ammonia-lyase (cyclizing; L-proline-forming), EC 4.3.1.12
   Ornithine => NH3 + L-Proline  (cytosol)
   Genes: AZC_RS10420

13. N2-Acetyl-L-ornithine amidohydrolase, EC 3.5.1.14, 3.5.1.16
   H2O + N-Acetylornithine <=> Acetate + Ornithine  (cytosol)
   Genes: AZC_RS11665 and AZC_RS01015

14. Carbamoyl-phosphate:L-ornithine carbamoyltransferase, EC 2.1.3.3
   Ornithine + Carbamoylphosphate => Phosphate + H+ + Citrulline  (cytosol)
   Genes: AZC_RS20655

15. ATP:N-acetyl-L-glutamate 5-phosphotransferase, EC 2.7.2.8
   ATP + N-Acetyl-L-glutamate <=> ADP + n-acetylglutamyl-phosphate  (cytosol)
   Genes: AZC_RS03585 and AZC_RS20815

16. N-acetyl-L-glutamate-5-semialdehyde:NADP+ 5-oxidoreductase (phosphrylating), EC 1.2.1.38
   NADPH + H+ + n-acetylglutamyl-phosphate => NADP + Phosphate + 2-Acetamido-5-oxopentanoate  (cytosol)
   Genes: AZC_RS05165 and AZC_RS12990

17. 4-Guanidinobutanamide amidohydrolase, EC 3.5.1.4
   H2O + 4-Guanidinobutanamide => NH3 + 4-Guanidinobutanoate  (cytosol)
   Genes: AZC_RS22045 and AZC_RS19925

18. L-arginine carboxy-lyase (agmatine-forming), EC 4.1.1.19
   L-Arginine + H+ => CO2 + Agmatine  (cytosol)
   Genes: AZC_RS05040

19. Agmatine amidinohydrolase, EC 3.5.3.11
   H2O + Agmatine => Urea + Putrescine  (cytosol)
   Genes: AZC_RS06210

20. trans-4-Hydroxy-L-proline:(acceptor) oxidoreductase, EC 1.5.-.-
   FAD + trans-4-Hydroxy-L-proline <=> FADH2 + 3-Hydroxy-L-1-pyrroline-5-carboxylate  (cytosol)
   Genes: AZC_RS00160

21. 4-Aminobutyraldehyde:NAD+ oxidoreductase, EC 1.2.1.3
   H2O + NADP + 4-Aminobutanal => NADPH + 2 H+ + GABA  (cytosol)
   Genes: AZC_RS09935 and AZC_RS15010 and AZC_RS10550 and AZC_RS09275

22. 4-aminobutanal:NAD+ 1-oxidoreductase, EC 1.2.1.-, 1.2.1.19, 1.2.1.3
   H2O + NAD + 4-Aminobutanal => NADH + 2 H+ + GABA  (cytosol)
   Genes: AZC_RS09935 and AZC_RS15010 and AZC_RS10550 and AZC_RS09275

23. Urea-1-carboxylate amidohydrolase, EC 3.5.1.54
   H2O + 3 H+ + Allophanate => 2 CO2 + 2 NH3  (cytosol)
   Genes: (AZC_RS07855 and AZC_RS22560) or (AZC_RS20885 and AZC_RS20890)

Genes: AZC_RS21225, AZC_RS01600, AZC_RS15585, AZC_RS05040, AZC_RS10420, AZC_RS00160, AZC_RS20660, AZC_RS22045, AZC_RS19925, AZC_RS03585, AZC_RS20815, AZC_RS20415, AZC_RS11665, AZC_RS01015, AZC_RS06210, AZC_RS09935, AZC_RS15010, AZC_RS10550, AZC_RS09275, AZC_RS21220, AZC_RS05165, AZC_RS12990, AZC_RS07855, AZC_RS22560, AZC_RS20885, AZC_RS20890, AZC_RS20655